Valine, leucine and isoleucine degradation in an organism or community that the file does not name
Subsystem of 645463.109.PATRIC.KEGGprot.bhi (csbl/cdifficile_diet_interactions), a genome-scale metabolic model of an organism or community that the file does not name. It holds 6 reactions and 3 genes.
The model file names no subsystems; reactions are grouped by the subsystem or pathway that their identifiers have in BiGG, VMH, KEGG or MetaCyc, so a group may be only a fragment of its pathway.
The model names genes by KEGG entries, such as cdc:CD196_2070. These are probably homologs, not this organism's own genes.

1. (S)-Methylmalonate semialdehyde:NAD+ oxidoreductase, EC 1.2.1.3
   3-Oxo-2-methylpropanoate + H2O + NAD ⇌ Methylmalonate + NADH + 2 H+  (cytosol)
   Genes: cdc:CD196_2070

2. Isovaleryl-Coa Dehydrogenase, EC 1.3.8.4, 1.3.99.10, 1.3.99.3
   Isovaleryl-CoA + FAD ⇌ Dimethylacryloyl-CoA + FADH2  (cytosol)
   Genes: psyt:DSAG12_01122

3. 3-methyl-2-oxobutanoate dehydrogenase, 4-Methyl-2-oxopentanoate transforming, EC 1.2.4.4
   TPP + H+ + 4MOP ⇌ CO2 + 3-Methyl-1-hydroxybutyl-TPP  (cytosol)
   Genes: vbs:EGM51_15505

4. 3-methyl-2-oxobutanoate dehydrogenase, 3-Methyl-2-oxopentanoate transforming, EC 1.2.4.4
   3MOP + TPP + H+ ⇌ 2-Methyl-1-hydroxybutyl-TPP + CO2  (cytosol)
   Genes: vbs:EGM51_15505

5. 3-methyl-2-oxobutanoate dehydrogenase, 2-Methyl-1-hydroxypropyl-ThPP transforming, EC 1.2.4.4
   2-Methyl-1-hydroxypropyl-TPP + Lipoamide ⇌ TPP + S-(2-Methylpropionyl)-dihydrolipoamide  (cytosol)
   Genes: vbs:EGM51_15505

6. 3-methyl-2-oxobutanoate dehydrogenase, EC 1.2.4.4
   TPP + H+ + 3-Methyl-2-oxobutanoate ⇌ CO2 + 2-Methyl-1-hydroxypropyl-TPP  (cytosol)
   Genes: vbs:EGM51_15505